One subsystem of NP_bin_38_pep (JianfengLiu1/Biohydrogen_GEMs_iMeta), a genome-scale metabolic model of an organism or community that the file does not name: 3 reactions.
The model file names no subsystems; reactions are grouped by the subsystem or pathway that their identifiers have in BiGG, VMH, KEGG or MetaCyc, so a group may be only a fragment of its pathway.

reaction | equation | compartment | EC | gene rule | PMID
D Lysinepyruvate aminotransferase | D-Lysine + Pyruvate <-> 6-Amino-2-oxohexanoate + D-Alanine | cytosol | - | - | -
D Lysine2 oxoglutarate aminotransferase | 2-Oxoglutarate + D-Lysine <-> 6-Amino-2-oxohexanoate + D-Glutamate | cytosol | - | - | -
2 aminoadipate transaminase | 2 Oxoadipate + L-Glutamate <-> L 2 Aminoadipate + 2-Oxoglutarate | cytosol | 2.6.1.39 | - | -

Subsystem: Lysine metabolism